Path2Models BMID000000141625: Ascorbate and aldarate metabolism
Organism: Streptococcus suis (strain 05ZYH33)
5 reactions and 13 genes.
The model assigns no subsystems; reactions are grouped by the KEGG pathway of their KEGG reaction, so a group may be only a fragment of its pathway. Arrows are two-way because the pipeline did not curate directions.

1. L-ribulose-5-phosphate 4-epimerase (MNXR4588_i), EC 5.1.3.4
   D-xylulose 5-phosphate(2-) <-> L-ribulose 5-phosphate(2-)  (intracellular)
   Genes: SSU05_2058 or MetaCyc_GHI8_2118_MONOMER

2. L-ribulose-5-phosphate 3-epimerase (MNXR5347_i), EC 5.-.-.-, 5.1.3.1, 5.1.3.22
   L-xylulose 5-phosphate(2-) <-> L-ribulose 5-phosphate(2-)  (intracellular)
   Genes: SSU05_2059 or MetaCyc_GHI8_2119_MONOMER

3. R07671 (MNXR60472_i), EC 2.7.1.69
   ascorbate + Protein N(pi)-phospho-L-histidine <-> Protein histidine + L-ascorbate-6-phosphate  (intracellular)
   Genes: SSU05_0188 or SSU05_0189 or SSU05_2061 or SSU05_2062 or SSU05_2063

4. R07677 (MNXR30752_i), EC 3.1.1.-
   H2O + L-ascorbate-6-phosphate <-> H(+) + 3-dehydro-L-gulonate 6-phosphate  (intracellular)
   Genes: SSU05_2055 or MetaCyc_GHI8_2115_MONOMER

5. 3-dehydro-L-gulonate-6-phosphate carboxy-lyase (MNXR3177_i), EC 4.1.1.85
   H(+) + 3-dehydro-L-gulonate 6-phosphate <-> L-xylulose 5-phosphate(2-) + CO(2)  (intracellular)
   Genes: SSU05_2060 or MetaCyc_GHI8_2120_MONOMER